Glycerophospholipid metabolism in Rhizobium leguminosarum bv viciae WSM1481 (part 2 of 2)
Subsystem of AGORA2 Rhizobium leguminosarum bv viciae WSM1481, a genome-scale metabolic model of Rhizobium leguminosarum bv viciae WSM1481, version 2.01. It holds 183 reactions and 40 genes.

reaction | equation | compartment | EC | gene rule | PMID
isotetradecanoyl-1-acylglycerol-3-phosphate O-acyltransferase | 1-isotetradecanoyl-sn-glycerol 3-phosphate (12-methyl-tridecanoyl, iso-C14) + fa1coa,Iso-C14:0 CoA Isotetradecanoyl-CoA => CoA + H+ + 1,2-diisotetradecanoyl-sn-glycerol 3-phosphate (12-methyl-tridecanoyl, iso-C14) | cytosol | 2.3.1.51 | RLEG19_RS0115910 or RLEG19_RS0111480 or RLEG19_RS0134295 | -
isotetradecanoyl-phosphatidate cytidylyltransferase | CTP + H+ + 1,2-diisotetradecanoyl-sn-glycerol 3-phosphate (12-methyl-tridecanoyl, iso-C14) => CDP-1,2-diisotetradecanoylglycerol (12-methyl-tridecanoyl, iso-C14) + Diphosphate | cytosol | 2.7.7.41 | RLEG19_RS0100205 or RLEG19_RS0134300 | -
isotetradecanoyl-CDPdiacylglycerolsn-glycerol-3-phosphate 3-phosphatidyltransferase | CDP-1,2-diisotetradecanoylglycerol (12-methyl-tridecanoyl, iso-C14) + Glycerol 3-phosphate => CMP + H+ + Phosphatidylglycerophosphate (12-methyltridecanoyl, iso-C14) | cytosol | 2.7.8.5 | RLEG19_RS0122520 or RLEG19_RS0134290 | -
isotetradecanoyl-Phosphatidylglycerophosphate phosphohydrolase | H2O + Phosphatidylglycerophosphate (12-methyltridecanoyl, iso-C14) => Phosphatidylglycerol (12-methyltridecanoyl, iso-C14) + phosphate | cytosol | 3.1.3.27 | RLEG19_RS0113625 | -
isotetradecanoyl-CDPdiacylglycerol-serine O-phosphatidyltransferase | CDP-1,2-diisotetradecanoylglycerol (12-methyl-tridecanoyl, iso-C14) + L-serine => CMP + H+ + Phosphatidylserine (12-methyl-tridecanoyl, iso-C14) | cytosol | 2.7.8.8 | RLEG19_RS0122220 | -
isotetradecanoyl-phosphatidylserine decarboxylase | H+ + Phosphatidylserine (12-methyl-tridecanoyl, iso-C14) => CO2 + Phosphatidylethanolamine (12-methyl-tridecanoyl, iso-C14) | cytosol | 4.1.1.65 | RLEG19_RS0122225 | -
isopentadecanoyl-glycerol-3-phosphate O-acyltransferase | Glycerol 3-phosphate + H+ + fa3coa,Iso-C15:0 CoA Isopentadecanoyl-CoA => 1-isopentadecanoyl-sn-glycerol 3-phosphate (13-methyl-tetradecanoyl, iso-C15) + CoA | cytosol | 2.3.1.15 | RLEG19_RS0122800 and RLEG19_RS0123380 | -
isopentadecanoyl-1-acylglycerol-3-phosphate O-acyltransferase | 1-isopentadecanoyl-sn-glycerol 3-phosphate (13-methyl-tetradecanoyl, iso-C15) + fa3coa,Iso-C15:0 CoA Isopentadecanoyl-CoA => CoA + H+ + 1,2-diisopentadecanoyl-sn-glycerol 3-phosphate (13-methyl-tetradecanoyl, iso-C15) | cytosol | 2.3.1.51 | RLEG19_RS0115910 or RLEG19_RS0111480 or RLEG19_RS0134295 | -
isopentadecanoyl-phosphatidate cytidylyltransferase | CTP + H+ + 1,2-diisopentadecanoyl-sn-glycerol 3-phosphate (13-methyl-tetradecanoyl, iso-C15) => CDP-1,2-diisopentadecanoylglycerol (13-methyl-tetradecanoyl, iso-C15) + Diphosphate | cytosol | 2.7.7.41 | RLEG19_RS0100205 or RLEG19_RS0134300 | -
isopentadecanoyl-CDPdiacylglycerolsn-glycerol-3-phosphate 3-phosphatidyltransferase | CDP-1,2-diisopentadecanoylglycerol (13-methyl-tetradecanoyl, iso-C15) + Glycerol 3-phosphate => CMP + H+ + Phosphatidylglycerophosphate (13-methyltetradecanoyl, iso-C15) | cytosol | 2.7.8.5 | RLEG19_RS0122520 or RLEG19_RS0134290 | -
isopentadecanoyl-Phosphatidylglycerophosphate phosphohydrolase | H2O + Phosphatidylglycerophosphate (13-methyltetradecanoyl, iso-C15) => Phosphatidylglycerol (13-methyltetradecanoyl, iso-C15) + phosphate | cytosol | 3.1.3.27 | RLEG19_RS0113625 | -
isopentadecanoyl-CDPdiacylglycerol-serine O-phosphatidyltransferase | CDP-1,2-diisopentadecanoylglycerol (13-methyl-tetradecanoyl, iso-C15) + L-serine => CMP + H+ + Phosphatidylserine (13-methyl-tetradecanoyl, iso-C15) | cytosol | 2.7.8.8 | RLEG19_RS0122220 | -
isopentadecanoyl-phosphatidylserine decarboxylase | H+ + Phosphatidylserine (13-methyl-tetradecanoyl, iso-C15) => CO2 + Phosphatidylethanolamine (13-methyl-tetradecanoyl, iso-C15) | cytosol | 4.1.1.65 | RLEG19_RS0122225 | -
isohexadecanoyl-glycerol-3-phosphate O-acyltransferase | Glycerol 3-phosphate + H+ + fa6coa,Iso-C16:0 CoA Isohexadecanoyl-CoA => 1-isohexadecanoyl-sn-glycerol 3-phosphate (14-methyl-pentadecanoyl, iso-C16) + CoA | cytosol | 2.3.1.15 | RLEG19_RS0123380 and RLEG19_RS0122800 | -
isohexadecanoyl-1-acylglycerol-3-phosphate O-acyltransferase | 1-isohexadecanoyl-sn-glycerol 3-phosphate (14-methyl-pentadecanoyl, iso-C16) + fa6coa,Iso-C16:0 CoA Isohexadecanoyl-CoA => CoA + H+ + 1,2-diisohexadecanoyl-sn-glycerol 3-phosphate (14-methyl-pentadecanoyl, iso-C16) | cytosol | 2.3.1.51 | RLEG19_RS0134295 or RLEG19_RS0111480 or RLEG19_RS0115910 | -
isohexadecanoyl-phosphatidate cytidylyltransferase | CTP + H+ + 1,2-diisohexadecanoyl-sn-glycerol 3-phosphate (14-methyl-pentadecanoyl, iso-C16) => CDP-1,2-diisohexadecanoylglycerol (14-methyl-pentadecanoyl, iso-C16) + Diphosphate | cytosol | 2.7.7.41 | RLEG19_RS0134300 or RLEG19_RS0100205 | -
isohexadecanoyl-CDPdiacylglycerolsn-glycerol-3-phosphate 3-phosphatidyltransferase | CDP-1,2-diisohexadecanoylglycerol (14-methyl-pentadecanoyl, iso-C16) + Glycerol 3-phosphate => CMP + H+ + Phosphatidylglycerophosphate (14-methylpentadecanoyl, iso-C16) | cytosol | 2.7.8.5 | RLEG19_RS0122520 or RLEG19_RS0134290 | -
isohexadecanoyl-Phosphatidylglycerophosphate phosphohydrolase | H2O + Phosphatidylglycerophosphate (14-methylpentadecanoyl, iso-C16) => Phosphatidylglycerol (14-methylpentadecanoyl, iso-C16) + phosphate | cytosol | 3.1.3.27 | RLEG19_RS0113625 | -
isohexadecanoyl-CDPdiacylglycerol-serine O-phosphatidyltransferase | CDP-1,2-diisohexadecanoylglycerol (14-methyl-pentadecanoyl, iso-C16) + L-serine => CMP + H+ + Phosphatidylserine (14-methyl-pentadecanoyl, iso-C16) | cytosol | 2.7.8.8 | RLEG19_RS0122220 | -
isohexadecanoyl-phosphatidylserine decarboxylase | H+ + Phosphatidylserine (14-methyl-pentadecanoyl, iso-C16) => CO2 + Phosphatidylethanolamine (14-methyl-pentadecanoyl, iso-C16) | cytosol | 4.1.1.65 | RLEG19_RS0122225 | -
isoheptadecanoyl-glycerol-3-phosphate O-acyltransferase | Glycerol 3-phosphate + fa11coa, Iso-C17:0 CoA Isoheptadecanoyl-CoA => 1-isoheptadecanoyl-sn-glycerol 3-phosphate (15-methyl-hexadecanoyl, iso-C17) + CoA | cytosol | 2.3.1.15 | RLEG19_RS0122800 and RLEG19_RS0123380 | -
isoheptadecanoyl-1-acylglycerol-3-phosphate O-acyltransferase | 1-isoheptadecanoyl-sn-glycerol 3-phosphate (15-methyl-hexadecanoyl, iso-C17) + fa11coa, Iso-C17:0 CoA Isoheptadecanoyl-CoA => CoA + 1,2-diisoheptadecanoyl-sn-glycerol 3-phosphate (15-methyl-hexadecanoyl, iso-C17) | cytosol | 2.3.1.51 | RLEG19_RS0134295 or RLEG19_RS0111480 or RLEG19_RS0115910 | -
isoheptadecanoyl-phosphatidate cytidylyltransferase | CTP + H+ + 1,2-diisoheptadecanoyl-sn-glycerol 3-phosphate (15-methyl-hexadecanoyl, iso-C17) => CDP-1,2-diisoheptadecanoylglycerol (15-methyl-hexadecanoyl, iso-C17) + Diphosphate | cytosol | 2.7.7.41 | RLEG19_RS0134300 or RLEG19_RS0100205 | -
isoheptadecanoyl-CDPdiacylglycerolsn-glycerol-3-phosphate 3-phosphatidyltransferase | CDP-1,2-diisoheptadecanoylglycerol (15-methyl-hexadecanoyl, iso-C17) + Glycerol 3-phosphate => CMP + H+ + Phosphatidylglycerophosphate (15-methyl-hexadecanoyl, iso-C17) | cytosol | 2.7.8.5 | RLEG19_RS0134290 or RLEG19_RS0122520 | -
isoheptadecanoyl-Phosphatidylglycerophosphate phosphohydrolase | H2O + Phosphatidylglycerophosphate (15-methyl-hexadecanoyl, iso-C17) => Phosphatidylglycerol (15-methyl-hexadecanoyl, iso-C17) + phosphate | cytosol | 3.1.3.27 | RLEG19_RS0113625 | -
isoheptadecanoyl-CDPdiacylglycerol-serine O-phosphatidyltransferase | CDP-1,2-diisoheptadecanoylglycerol (15-methyl-hexadecanoyl, iso-C17) + L-serine => CMP + H+ + Phosphatidylserine (15-methyl-hexadecanoyl, iso-C17) | cytosol | 2.7.8.8 | RLEG19_RS0122220 | -
isoheptadecanoyl-phosphatidylserine decarboxylase | H+ + Phosphatidylserine (15-methyl-hexadecanoyl, iso-C17) => CO2 + Phosphatidylethanolamine (15-methyl-hexadecanoyl, iso-C17) | cytosol | 4.1.1.65 | RLEG19_RS0122225 | -
Glycerol-3-Phosphate Dehydrogenase (NAD) | Glycerol 3-phosphate + NAD+ <=> Dihydroxyacetone phosphate + H+ + NADH | cytosol | 1.1.1.94 | RLEG19_RS0112500 | -
Alkaline Phosphatase | Dihydroxyacetone phosphate + H2O => glycerone + phosphate | cytosol | 3.1.3.1 | RLEG19_RS0123120 or RLEG19_RS0113650 or RLEG19_RS0104210 | -
dihydroxyacetone kinase | ATP + glycerone => ADP + Dihydroxyacetone phosphate + H+ | cytosol | 2.7.1.29 | (RLEG19_RS0103800 or RLEG19_RS0128555) or (RLEG19_RS0123460 or RLEG19_RS0129845 or RLEG19_RS0123475) or (RLEG19_RS0129850 or RLEG19_RS0123455 or RLEG19_RS1000000139460) | -
glycerol-3-phosphate dehydrogenase (NADP) | Glycerol 3-phosphate + NADP+ => Dihydroxyacetone phosphate + H+ + NADPH | cytosol | 1.1.1.94 | RLEG19_RS0112500 | -
glycerol-3-phosphate dehydrogenase (ubiquinone-8) | Glycerol 3-phosphate + Ubiquinone-8 => Dihydroxyacetone phosphate + Ubiquinol-8 | cytosol | 1.1.99.5 | RLEG19_RS0134960 | -
glycerol-3-phosphate dehydrogenase (menaquinone-8) | Glycerol 3-phosphate + Menaquinone 8 => Dihydroxyacetone phosphate + Menaquinol 8 | cytosol | 1.1.99.5 | RLEG19_RS0134960 | -
glycerol-3-phosphate dehydrogenase (demethylmenaquinone-8) | 2-Demethylmenaquinone 8 + Glycerol 3-phosphate => 2-Demethylmenaquinol 8 + Dihydroxyacetone phosphate | cytosol | 1.1.99.5 | RLEG19_RS0134960 | -
glycerol 3 phosphate dehydrogenase FAD irreversible | FAD + Glycerol 3-phosphate => Dihydroxyacetone phosphate + FADH2 | cytosol | - | RLEG19_RS0134960 | -
Phosphatidylserine syntase (n-C14:0) | CDP-1,2-ditetradecanoylglycerol + L-serine => CMP + H+ + phosphatidylserine (ditetradecanoyl, n-C14:0) | cytosol | 2.7.8.8 | RLEG19_RS0122220 | -
Phosphatidylserine decarboxylase (n-C14:0) | H+ + phosphatidylserine (ditetradecanoyl, n-C14:0) => CO2 + phosphatidylethanolamine (ditetradecanoyl, n-C14:0) | cytosol | 4.1.1.65 | RLEG19_RS0122225 | -
apolipoprotein N acyl transferase | Acetyl-CoA + H2O + 2,3,4,5-Tetrahydrodipicolinate <=> N Acetyl L 2 amino 6 oxopimelate + CoA | cytosol | 2.3.1.- | RLEG19_RS0128070 | -
diacylglycerol kinase (n-C12:0) | 1,2-Diacyl-sn-glycerol (didodecanoyl, n-C12:0) + ATP => ADP + H+ + 1,2-didodecanoyl-sn-glycerol 3-phosphate | cytosol | 2.7.1.107 | RLEG19_RS0103120 | -
diacylglycerol kinase (n-C14:0) | 1,2-Diacyl-sn-glycerol (ditetradecanoyl, n-C14:0) + ATP => ADP + H+ + 1,2-ditetradecanoyl-sn-glycerol 3-phosphate | cytosol | 2.7.1.107 | RLEG19_RS0103120 | -
diacylglycerol kinase (n-C14:1) | 1,2-Diacyl-sn-glycerol (ditetradec-7-enoyl, n-C14:1) + ATP => ADP + H+ + 1,2-ditetradec-7-enoyl-sn-glycerol 3-phosphate | cytosol | 2.7.1.107 | RLEG19_RS0103120 | -
diacylglycerol kinase (n-C16:0) | 1,2-Diacyl-sn-glycerol (dihexadecanoyl, n-C16:0) + ATP => ADP + H+ + 1,2-dihexadecanoyl-sn-glycerol 3-phosphate | cytosol | 2.7.1.107 | RLEG19_RS0103120 | -
diacylglycerol kinase (n-C16:1) | 1,2-Diacyl-sn-glycerol (dihexadec-9-enoyl, n-C16:1) + ATP => ADP + H+ + 1,2-dihexadec-9-enoyl-sn-glycerol 3-phosphate | cytosol | 2.7.1.107 | RLEG19_RS0103120 | -
diacylglycerol kinase (n-C18:0) | 1,2-Diacyl-sn-glycerol (dioctadecanoyl, n-C18:0) + ATP => ADP + H+ + 1,2-dioctadecanoyl-sn-glycerol 3-phosphate | cytosol | 2.7.1.107 | RLEG19_RS0103120 | -
diacylglycerol kinase (n-C18:1) | 1,2-Diacyl-sn-glycerol (dioctadec-11-enoyl, n-C18:1) + ATP => ADP + H+ + 1,2-dioctadec-11-enoyl-sn-glycerol 3-phosphate | cytosol | 2.7.1.107 | RLEG19_RS0103120 | -
Glycerophosphodiester Phosphodiesterase (Glycerophosphocholine) | sn-Glycero-3-phosphocholine + H2O => Choline + Glycerol 3-phosphate + H+ | cytosol | 3.1.4.2, 3.1.4.46 | RLEG19_RS0126185 or RLEG19_RS0122600 or RLEG19_RS0134775 or RLEG19_RS0100165 or RLEG19_RS0134035 or RLEG19_RS0120930 | -
anteisoheptadecanoyl-Diacylglycerol kinase | 1,2-Dianteisoheptadecanoyl-sn-glycerol + ATP => ADP + H+ + 1,2-dianteisoheptadecanoyl-sn-glycerol 3-phosphate (14-methyl-hexadecanoyl, anteiso-C17) | cytosol | 2.7.1.107 | RLEG19_RS0103120 | -
anteisopentadecanoyl-Diacylglycerol kinase | 1,2-Dianteisopentadecanoyl-sn-glycerol + ATP => ADP + H+ + 1,2-dianteisopentadecanoyl-sn-glycerol 3-phosphate (12-methyl-tetradecanoyl, anteiso-C15) | cytosol | 2.7.1.107 | RLEG19_RS0103120 | -
isoheptadecanoyl-Diacylglycerol kinase | 1,2-Diisoheptadecanoyl-sn-glycerol + ATP => ADP + H+ + 1,2-diisoheptadecanoyl-sn-glycerol 3-phosphate (15-methyl-hexadecanoyl, iso-C17) | cytosol | 2.7.1.107 | RLEG19_RS0103120 | -
isohexadecanoyl-Diacylglycerol kinase | 1,2-Diisohexadecanoyl-sn-glycerol + ATP => ADP + H+ + 1,2-diisohexadecanoyl-sn-glycerol 3-phosphate (14-methyl-pentadecanoyl, iso-C16) | cytosol | 2.7.1.107 | RLEG19_RS0103120 | -
isopentadecanoyl-Diacylglycerol kinase | 1,2-Diisopentadecanoyl-sn-glycerol + ATP => ADP + H+ + 1,2-diisopentadecanoyl-sn-glycerol 3-phosphate (13-methyl-tetradecanoyl, iso-C15) | cytosol | 2.7.1.107 | RLEG19_RS0103120 | -
isotetradecanoyl-Diacylglycerol kinase | 1,2-Diisotetradecanoyl-sn-glycerol + ATP => ADP + H+ + 1,2-diisotetradecanoyl-sn-glycerol 3-phosphate (12-methyl-tridecanoyl, iso-C14) | cytosol | 2.7.1.107 | RLEG19_RS0103120 | -
Lysophospholipase L1 (2-acylglycerophosphoethanolamine, n-C12:0) | 1-Acyl-sn-glycero-3-phosphoethanolamine (n-C12:0) + H2O => laurate + sn-Glycero-3-phosphoethanolamine + H+ | cytosol | 3.1.1.5 | RLEG19_RS0106140 or RLEG19_RS0110100 | -
Glycerophosphodiester phosphodiesterase (Glycerophosphoethanolamine) | sn-Glycero-3-phosphoethanolamine + H2O => Ethanolamine + Glycerol 3-phosphate + H+ | cytosol | 3.1.4.46 | RLEG19_RS0134035 or RLEG19_RS0100165 or RLEG19_RS0120930 or RLEG19_RS0126185 or RLEG19_RS0134775 or RLEG19_RS0122600 | -
Lysophospholipase L1 (2-acylglycerophosphoethanolamine, n-C14:0) | 1-Acyl-sn-glycero-3-phosphoethanolamine (n-C14:0) + H2O => sn-Glycero-3-phosphoethanolamine + H+ + tetradecanoate (n-C14:0) | cytosol | 3.1.1.5 | RLEG19_RS0106140 or RLEG19_RS0110100 | -
Lysophospholipase L1 (2-acylglycerophosphoethanolamine, n-C14:1) | 1-Acyl-sn-glycero-3-phosphoethanolamine (n-C14:1) + H2O => sn-Glycero-3-phosphoethanolamine + H+ + tetradecenoate (n-C14:1) | cytosol | 3.1.1.5 | RLEG19_RS0106140 or RLEG19_RS0110100 | -
Lysophospholipase L1 (2-acylglycerophosphoethanolamine, n-C16:0) | 1-Acyl-sn-glycero-3-phosphoethanolamine (n-C16:0) + H2O => sn-Glycero-3-phosphoethanolamine + H+ + Hexadecanoate (n-C16:0) | cytosol | 3.1.1.5 | RLEG19_RS0106140 or RLEG19_RS0110100 | -
Lysophospholipase L1 (2-acylglycerophosphoethanolamine, n-C16:1) | 1-Acyl-sn-glycero-3-phosphoethanolamine (n-C16:1) + H2O => sn-Glycero-3-phosphoethanolamine + H+ + Hexadecenoate (n-C16:1) | cytosol | 3.1.1.5 | RLEG19_RS0106140 or RLEG19_RS0110100 | -
Lysophospholipase L1 (2-acylglycerophosphoethanolamine, n-C18:0) | 1-Acyl-sn-glycero-3-phosphoethanolamine (n-C18:0) + H2O => sn-Glycero-3-phosphoethanolamine + H+ + octadecanoate (n-C18:0) | cytosol | 3.1.1.5 | RLEG19_RS0106140 or RLEG19_RS0110100 | -
Lysophospholipase L1 (2-acylglycerophosphoethanolamine, n-C18:1) | 1-Acyl-sn-glycero-3-phosphoethanolamine (n-C18:1) + H2O => sn-Glycero-3-phosphoethanolamine + H+ + octadecenoate (n-C18:1) | cytosol | 3.1.1.5 | RLEG19_RS0106140 or RLEG19_RS0110100 | -
Lysophospholipase L1 (2-acylglycerophosphoglycerol, n-C12:0) | 1-Acyl-sn-glycero-3-phosphoglycerol (n-C12:0) + H2O => laurate + Glycerophosphoglycerol + H+ | cytosol | 3.1.1.5 | RLEG19_RS0106140 or RLEG19_RS0110100 | -
Glycerophosphodiester phosphodiesterase (Glycerophosphoglycerol) | Glycerophosphoglycerol + H2O => Glycerol 3-phosphate + Glycerol + H+ | cytosol | 3.1.4.46 | RLEG19_RS0134775 or RLEG19_RS0122600 or RLEG19_RS0126185 or RLEG19_RS0120930 or RLEG19_RS0134035 or RLEG19_RS0100165 | -
Lysophospholipase L1 (2-acylglycerophosphoglycerol, n-C14:0) | 1-Acyl-sn-glycero-3-phosphoglycerol (n-C14:0) + H2O => Glycerophosphoglycerol + H+ + tetradecanoate (n-C14:0) | cytosol | 3.1.1.5 | RLEG19_RS0106140 or RLEG19_RS0110100 | -
Lysophospholipase L1 (2-acylglycerophosphoglycerol, n-C14:1) | 1-Acyl-sn-glycero-3-phosphoglycerol (n-C14:1) + H2O => Glycerophosphoglycerol + H+ + tetradecenoate (n-C14:1) | cytosol | 3.1.1.5 | RLEG19_RS0106140 or RLEG19_RS0110100 | -
Lysophospholipase L1 (2-acylglycerophosphoglycerol, n-C16:0) | 1-Acyl-sn-glycero-3-phosphoglycerol (n-C16:0) + H2O => Glycerophosphoglycerol + H+ + Hexadecanoate (n-C16:0) | cytosol | 3.1.1.5 | RLEG19_RS0106140 or RLEG19_RS0110100 | -
Lysophospholipase L1 (2-acylglycerophosphoglycerol, n-C16:1) | 1-Acyl-sn-glycero-3-phosphoglycerol (n-C16:1) + H2O => Glycerophosphoglycerol + H+ + Hexadecenoate (n-C16:1) | cytosol | 3.1.1.5 | RLEG19_RS0106140 or RLEG19_RS0110100 | -
Lysophospholipase L1 (2-acylglycerophosphoglycerol, n-C18:0) | 1-Acyl-sn-glycero-3-phosphoglycerol (n-C18:0) + H2O => Glycerophosphoglycerol + H+ + octadecanoate (n-C18:0) | cytosol | 3.1.1.5 | RLEG19_RS0106140 or RLEG19_RS0110100 | -
Lysophospholipase L1 (2-acylglycerophosphoglycerol, n-C18:1) | 1-Acyl-sn-glycero-3-phosphoglycerol (n-C18:1) + H2O => Glycerophosphoglycerol + H+ + octadecenoate (n-C18:1) | cytosol | 3.1.1.5 | RLEG19_RS0106140 or RLEG19_RS0110100 | -
Lysophospholipase L2 (2-acylglycerophosphotidate, n-C12:0) | 2-dodecanoyl-sn-glycerol 3-phosphate + H2O => laurate + Glycerol 3-phosphate + 2 H+ | cytosol | 3.1.1.5 | RLEG19_RS0106140 or RLEG19_RS0110100 | -
Lysophospholipase L2 (2-acylglycerophosphotidate, n-C14:0) | 2-tetradecanoyl-sn-glycerol 3-phosphate + H2O => Glycerol 3-phosphate + 2 H+ + tetradecanoate (n-C14:0) | cytosol | 3.1.1.5 | RLEG19_RS0106140 or RLEG19_RS0110100 | -
Lysophospholipase L2 (2-acylglycerophosphotidate, n-C14:1) | 2-tetradec-7-enoyl-sn-glycerol 3-phosphate + H2O => Glycerol 3-phosphate + 2 H+ + tetradecenoate (n-C14:1) | cytosol | 3.1.1.5 | RLEG19_RS0106140 or RLEG19_RS0110100 | -
Lysophospholipase L2 (2-acylglycerophosphotidate, n-C16:0) | 2-hexadecanoyl-sn-glycerol 3-phosphate + H2O => Glycerol 3-phosphate + 2 H+ + Hexadecanoate (n-C16:0) | cytosol | 3.1.1.5 | RLEG19_RS0106140 or RLEG19_RS0110100 | -
Lysophospholipase L2 (2-acylglycerophosphotidate, n-C16:1) | 2-hexadec-9-enoyl-sn-glycerol 3-phosphate + H2O => Glycerol 3-phosphate + 2 H+ + Hexadecenoate (n-C16:1) | cytosol | 3.1.1.5 | RLEG19_RS0106140 or RLEG19_RS0110100 | -
Lysophospholipase L2 (2-acylglycerophosphotidate, n-C18:0) | 2-octadecanoyl-sn-glycerol 3-phosphate + H2O => Glycerol 3-phosphate + 2 H+ + octadecanoate (n-C18:0) | cytosol | 3.1.1.5 | RLEG19_RS0106140 or RLEG19_RS0110100 | -
Lysophospholipase L2 (2-acylglycerophosphotidate, n-C18:1) | 2-octadec-11-enoyl-sn-glycerol 3-phosphate + H2O => Glycerol 3-phosphate + 2 H+ + octadecenoate (n-C18:1) | cytosol | 3.1.1.5 | RLEG19_RS0106140 or RLEG19_RS0110100 | -
Lysophospholipase L2 (2-acylglycerophosphoethanolamine, n-C12:0) | 2-Acyl-sn-glycero-3-phosphoethanolamine (n-C12:0) + H2O => laurate + sn-Glycero-3-phosphoethanolamine + H+ | cytosol | 3.1.1.5 | RLEG19_RS0106140 or RLEG19_RS0110100 | -
Lysophospholipase L2 (2-acylglycerophosphoethanolamine, n-C14:0) | 2-Acyl-sn-glycero-3-phosphoethanolamine (n-C14:0) + H2O => sn-Glycero-3-phosphoethanolamine + H+ + tetradecanoate (n-C14:0) | cytosol | 3.1.1.5 | RLEG19_RS0106140 or RLEG19_RS0110100 | -
Lysophospholipase L2 (2-acylglycerophosphoethanolamine, n-C14:1) | 2-Acyl-sn-glycero-3-phosphoethanolamine (n-C14:1) + H2O => sn-Glycero-3-phosphoethanolamine + H+ + tetradecenoate (n-C14:1) | cytosol | 3.1.1.5 | RLEG19_RS0106140 or RLEG19_RS0110100 | -
Lysophospholipase L2 (2-acylglycerophosphoethanolamine, n-C16:0) | 2-Acyl-sn-glycero-3-phosphoethanolamine (n-C16:0) + H2O => sn-Glycero-3-phosphoethanolamine + H+ + Hexadecanoate (n-C16:0) | cytosol | 3.1.1.5 | RLEG19_RS0106140 or RLEG19_RS0110100 | -
Lysophospholipase L2 (2-acylglycerophosphoethanolamine, n-C16:1) | 2-Acyl-sn-glycero-3-phosphoethanolamine (n-C16:1) + H2O => sn-Glycero-3-phosphoethanolamine + H+ + Hexadecenoate (n-C16:1) | cytosol | 3.1.1.5 | RLEG19_RS0106140 or RLEG19_RS0110100 | -
Lysophospholipase L2 (2-acylglycerophosphoethanolamine, n-C18:0) | 2-Acyl-sn-glycero-3-phosphoethanolamine (n-C18:0) + H2O => sn-Glycero-3-phosphoethanolamine + H+ + octadecanoate (n-C18:0) | cytosol | 3.1.1.5 | RLEG19_RS0106140 or RLEG19_RS0110100 | -
Lysophospholipase L2 (2-acylglycerophosphoethanolamine, n-C18:1) | 2-Acyl-sn-glycero-3-phosphoethanolamine (n-C18:1) + H2O => sn-Glycero-3-phosphoethanolamine + H+ + octadecenoate (n-C18:1) | cytosol | 3.1.1.5 | RLEG19_RS0106140 or RLEG19_RS0110100 | -
Lysophospholipase L2 (2-acylglycerophosphoglycerol, n-C12:0) | 2-Acyl-sn-glycero-3-phosphoglycerol (n-C12:0) + H2O => laurate + Glycerophosphoglycerol + H+ | cytosol | 3.1.1.5 | RLEG19_RS0106140 or RLEG19_RS0110100 | -
Lysophospholipase L2 (2-acylglycerophosphoglycerol, n-C14:0) | 2-Acyl-sn-glycero-3-phosphoglycerol (n-C14:0) + H2O => Glycerophosphoglycerol + H+ + tetradecanoate (n-C14:0) | cytosol | 3.1.1.5 | RLEG19_RS0106140 or RLEG19_RS0110100 | -
Lysophospholipase L2 (2-acylglycerophosphoglycerol, n-C14:1) | 2-Acyl-sn-glycero-3-phosphoglycerol (n-C14:1) + H2O => Glycerophosphoglycerol + H+ + tetradecenoate (n-C14:1) | cytosol | 3.1.1.5 | RLEG19_RS0106140 or RLEG19_RS0110100 | -
Lysophospholipase L2 (2-acylglycerophosphoglycerol, n-C16:0) | 2-Acyl-sn-glycero-3-phosphoglycerol (n-C16:0) + H2O => Glycerophosphoglycerol + H+ + Hexadecanoate (n-C16:0) | cytosol | 3.1.1.5 | RLEG19_RS0106140 or RLEG19_RS0110100 | -
Lysophospholipase L2 (2-acylglycerophosphoglycerol, n-C16:1) | 2-Acyl-sn-glycero-3-phosphoglycerol (n-C16:1) + H2O => Glycerophosphoglycerol + H+ + Hexadecenoate (n-C16:1) | cytosol | 3.1.1.5 | RLEG19_RS0106140 or RLEG19_RS0110100 | -
Lysophospholipase L2 (2-acylglycerophosphoglycerol, n-C18:0) | 2-Acyl-sn-glycero-3-phosphoglycerol (n-C18:0) + H2O => Glycerophosphoglycerol + H+ + octadecanoate (n-C18:0) | cytosol | 3.1.1.5 | RLEG19_RS0106140 or RLEG19_RS0110100 | -
Lysophospholipase L2 (2-acylglycerophosphoglycerol, n-C18:1) | 2-Acyl-sn-glycero-3-phosphoglycerol (n-C18:1) + H2O => Glycerophosphoglycerol + H+ + octadecenoate (n-C18:1) | cytosol | 3.1.1.5 | RLEG19_RS0106140 or RLEG19_RS0110100 | -